Starch and sucrose metabolism in Lactiplantibacillus plantarum
Subsystem of Lactobacillus plantarum strain RI-191 (Tjmoutinho/Lactobacillus), a genome-scale metabolic model of Lactiplantibacillus plantarum. It holds 8 reactions and 15 genes.
The model file names no subsystems; reactions are grouped by the subsystem or pathway that their identifiers have in BiGG, VMH, KEGG or MetaCyc, so a group may be only a fragment of its pathway.

reaction | equation | compartment | EC | gene rule | PMID
rxn00695_c: ATP:alpha-D-glucose-1-phosphate adenylyltransferase | ATP + Glucose-1-phosphate <=> PPi + ADPglucose | cytosol | 2.7.7.27 | 1590_._621_._peg_._2585 and 1590_._621_._peg_._2586 | -
rxn01966_c: alpha,alpha-Trehalose:orthophosphate beta-D-glucosyltransferase | Phosphate + TRHL <=> D-Glucose + beta-D-Glucose 1-phosphate | cytosol | 2.4.1.64 | (1590_._621_._peg_._1883 or 1590_._621_._peg_._1994 or 1590_._621_._peg_._256) and 1590_._621_._peg_._256 | -
rxn01132_c: Maltose:phosphate 1-beta-D-glucosyltransferase | Phosphate + Maltose <=> D-Glucose + beta-D-Glucose 1-phosphate | cytosol | 2.4.1.8 | (1590_._621_._peg_._1883 or 1590_._621_._peg_._1994 or 1590_._621_._peg_._256) and 1590_._621_._peg_._256 | -
rxn00606_c: alpha,alpha-Trehalose-6-phosphate phosphoglucohydrolase | H2O + Trehalose 6-phosphate <=> D-Glucose + D-glucose-6-phosphate | cytosol | 3.2.1.122, 3.2.1.93 | 1590_._621_._peg_._1262 or 1590_._621_._peg_._37 | -
rxn05746_c: Maltodextrin glucosidase (maltotriose) | H2O + Amylotriose <=> D-Glucose + Maltose | cytosol | 2.4.1.8, 3.2.1.20 | 1590_._621_._peg_._1987 or 1590_._621_._peg_._2003 or 1590_._621_._peg_._2006 | -
rxn00022_c: maltose glucohydrolase | H2O + Maltose => 2 D-Glucose | cytosol | 3.2.1.20 | (1590_._621_._peg_._1987 or 1590_._621_._peg_._2003 or 1590_._621_._peg_._2006) or 1590_._621_._peg_._292 or 1590_._621_._peg_._1984 | -
rxn01967_c: beta-D-Glucose 1-phosphate 1,6-phosphomutase | beta-D-Glucose 1-phosphate <=> beta-D-Glucose 6-phosphate | cytosol | 5.4.2.6 | (1590_._621_._peg_._2579 or 1590_._621_._peg_._3016) or (1590_._621_._peg_._2579 or 1590_._621_._peg_._3016) | -
rxn01215_c: 3-phospho-D-glyceroyl-phosphate:alpha-D-glucose-1-phosphate 6-phosphotransferase | H+ + Glucose-1-phosphate + 1,3-Bisphospho-D-glycerate <=> 3-Phosphoglycerate + alpha-D-glucose-1,6-biphosphate | cytosol | 2.7.1.106 | 1590_._621_._peg_._428 | -